One subsystem of AGORA 1.03 Fusobacterium russii ATCC 25533, a genome-scale metabolic model of Fusobacterium russii ATCC 25533: 3 reactions and 3 genes.

reaction | equation | compartment | EC | gene rule | PMID
arabinose-5-phosphate isomerase | D-ribulose 5-phosphate(2-) ⇌ D-Arabinose 5-phosphate | cytosol | 5.3.1.13 | g.31680.CDS.1427 | -
L-ribulose-5-phosphate 3-epimerase | L-Ribulose 5-phosphate ⇌ L-Xylulose 5-phosphate | cytosol | - | 1278306.3.peg.1659 | -
xylose isomerase | aldehydo-D-xylose ⇌ D-xylulose | cytosol | 5.3.1.5 | g.31680.CDS.844 | -

Subsystem: Pentose and glucuronate interconversions